One subsystem of Gut microbiome atlas model msp_1107, a genome-scale metabolic model of [Bacteroides] sp. CAG:1060 (metagenomic species pangenome msp_1107): 3 reactions.
The model file names no subsystems; reactions are grouped by the subsystem or pathway that their identifiers have in BiGG, VMH, KEGG or MetaCyc, so a group may be only a fragment of its pathway.

1. Catechol:oxygen 2,3-oxidoreductase(decyclizing), EC 1.13.11.2
   O2 + Catechol => H+ + 2-Hydroxymuconic semialdehyde  (cytosol)

2. 2-hydroxymuconic semi-aldehyde, EC 3.7.1.9
   H2O + 2-Hydroxymuconic semialdehyde => Formate + H+ + Oxopent-4-enoate  (cytosol)

3. (S)-3-Hydroxybutanoyl-CoA:NADP+ oxidoreductase, EC 1.1.1.157
   NADPH + H+ + Acetoacetyl-CoA => NADP + (S)-3-Hydroxybutyryl-CoA  (cytosol)

Subsystem: Benzoate degradation